76857.9 (emmamglass/Bacterial_Pathogens_GENRE_Database): Lysine biosynthesis
Organism: Fusobacterium polymorphum
5 reactions and 11 genes.
The model file names no subsystems; reactions are grouped by the subsystem or pathway that their identifiers have in BiGG, VMH, KEGG or MetaCyc, so a group may be only a fragment of its pathway.
Identifiers like ful:C4N20_08565 are KEGG genes, often of other species, which seem to stand in for this genome's matching genes.

1. 2-Aminoadipic Aminotransferase (rxn17384_c), EC 2.6.1.39
   L-2-Aminoadipate + 2-Oxoglutarate <=> 2-Oxoadipate + L-Glutamate  (cytosol)
   Genes: ful:C4N20_08565 or clj:CLJU_c29430

2. N-Succinyl-LL-2,6-diaminoheptanedioate amidohydrolase (rxn01973_c), EC 3.5.1.18
   N-Succinyl-L-2,6-diaminopimelate + H2O <=> Succinate + LL-2,6-Diaminopimelate  (cytosol)
   Genes: fnu:FN0278 or lsp:Bsph_1810

3. DAPE (rxn27789_c), EC 5.1.1.7
   LL-2,6-Diaminopimelate <=> meso-2,6-Diaminopimelate  (cytosol)
   Genes: cthe:Chro_1737

4. Udp-N-Acetylmuramoyl-L-Alanyl-D-Glutamate:(L)-Meso-2,6-Diaminoheptanedioate Gamma-Ligase (Adp-Forming) (rxn02011_c), EC 6.3.2.13
   meso-2,6-Diaminopimelate + ATP + UDP-N-acetylmuramoyl-L-alanyl-D-glutamate => UDP-N-acetylmuramoyl-L-alanyl-D-gamma-glutamyl-meso-2-6-diaminopimelate + ADP + Phosphate + H+  (cytosol)
   Genes: smur:BWP33_05770 or fhw:RN87_09440

5. UDP-N-acetylmuramoyl-L-alanyl-D-glutamyl-meso-2,6-diaminopimeloyl-D-alanyl-D-alanine synthetase (rxn13914_c), EC 6.3.2.10, 6.3.2.15
   Ala-Ala + ATP + UDP-N-acetylmuramoyl-L-alanyl-D-gamma-glutamyl-meso-2-6-diaminopimelate <=> UDP-N-acetylmuramoyl-L-alanyl-D-glutamyl-6-carboxy-L-lysyl-D-alanyl- D-alanine + ADP + Phosphate + H+  (cytosol)
   Genes: hmo:HM1_1592 or fhw:RN87_04485 or halk:CUU95_12670 or slac:SKTS_14590